inosine-5'-phosphate biosynthesis II in Ligilactobacillus salivarius UCC118
Subsystem of Generated by homology with MetaCyc database (JunGeng/Microbiota-D3), a genome-scale metabolic model of Ligilactobacillus salivarius UCC118. It holds 5 reactions and 5 genes.

reaction | equation | compartment | EC | gene rule | PMID
IMPCYCLOHYDROLASE-RXN: inosine monophosphate cyclohydrolase;IMP cyclohydrolase | IMP + H2O <=> 5-formamido-1-(5-phospho-D-ribosyl)-imidazole-4-carboxamide | system | 3.5.4.10 | YP_535563.1 | -
AICARTRANSFORM-RXN: phosphoribosylaminoimidazolecarboxamide formyltransferase;AICAR transformylase;aminoimidazole carboxamide ribonucleotide formyltransferase | 5-amino-1-(5-phospho-D-ribosyl)imidazole-4-carboxamide + FORMYL-THF-GLU-N <=> 5-formamido-1-(5-phospho-D-ribosyl)-imidazole-4-carboxamide + H4PteGlun | system | 2.1.2.3 | YP_535563.1 | -
AIRCARBOXY-RXN: phosphoribosylaminoimidazole carboxylase | 5-amino-1-(5-phospho-D-ribosyl)imidazole-4-carboxylate + 2 H+ <=> 5-amino-1-(5-phospho-beta-D-ribosyl)imidazole + CO2 | system | 4.1.1.21 | YP_535408.1 or YP_536238.1 | -
SAICARSYN-RXN: phosphoribosylaminoimidazole-succinocarboxamide synthase;phosphoribosylamidoimidazole-succinocarboxamide synthetase | ATP + L-aspartate + 5-amino-1-(5-phospho-D-ribosyl)imidazole-4-carboxylate => ADP + 5'-phosphoribosyl-4-(N-succinocarboxamide)-5-aminoimidazole + H+ + phosphate | system | 6.3.2.6 | YP_535556.1 | -
AICARSYN-RXN: adenylosuccinate lyase;SAICAR lyase;5'-phosphoribosyl-4-(N-succinocarboxamide)-5-aminoimidazole lyase | 5'-phosphoribosyl-4-(N-succinocarboxamide)-5-aminoimidazole <=> 5-amino-1-(5-phospho-D-ribosyl)imidazole-4-carboxamide + fumarate | system | 4.3.2.2 | YP_535409.1 | -

Genes: YP_535563.1, YP_535408.1, YP_536238.1, YP_535409.1, YP_535556.1